Fluorobenzoate degradation in Escherichia coli EC4013
Subsystem of AGORA2 Escherichia coli EC4013, a genome-scale metabolic model of Escherichia coli EC4013, version 2.01. It holds 3 reactions and 1 gene.

1. 3-fluorocyclohexadiene-cis,cis-1,2-diol-1-carboxylate:NAD+oxidoreductase (decarboxylating) (3FCHDCOR)
   3-Fluorocyclohexadiene-cis,cis-1,2-diol-1-carboxylate + NAD+ => 3-Fluorocatechol + CO2 + NADH  (cytosol)
   Genes: WP_000347633.1

2. 4-fluorocyclohexadiene-cis,cis-1,2-diol-1-carboxylate:NAD+oxidoreductase (decarboxylating) (4FCHDCOR)
   4-Fluorocyclohexadiene-cis,cis-1,2-diol-1-carboxylate + NAD+ <=> 4-Fluorocatechol + CO2 + NADH  (cytosol)
   Genes: WP_000347633.1

3. 5-Fluorocyclohexadiene-cis,cis-1,2-diol-1-carboxylate:NAD+oxidoreductase (decarboxylating) (5FCHDCOR)
   5-Fluorocyclohexadiene-cis,cis-1,2-diol-1-carboxylate + NAD+ <=> 4-Fluorocatechol + CO2 + NADH  (cytosol)
   Genes: WP_000347633.1